A KEGG organism pathway
Organism: Francisella tularensis subsp. novicida DPG 3A-IS (Prokaryotes > Bacteria > other Gammaproteobacteria > Francisella)
Projected from a reference pathway through KEGG orthologs, so not all of it need apply to this organism.

Reaction sequence 1 (genes listed for only part of it)
Step 1: UDP-N-acetyl-alpha-D-glucosamine => UDP-3-O-(3-hydroxytetradecanoyl)-N-acetylglucosamine. (3R)-3-Hydroxytetradecanoyl-[acyl-carrier protein] + UDP-N-acetyl-alpha-D-glucosamine <=> Acyl-carrier protein + UDP-3-O-(3-hydroxytetradecanoyl)-N-acetylglucosamine (R04567, EC 2.3.1.129). Catalysed by UDP-N-acetylglucosamine acyltransferase: lpxA (CH70_451).
Step 2: UDP-3-O-(3-hydroxytetradecanoyl)-N-acetylglucosamine => UDP-3-O-(3-hydroxytetradecanoyl)-D-glucosamine. UDP-3-O-(3-hydroxytetradecanoyl)-N-acetylglucosamine + H2O <=> UDP-3-O-(3-hydroxytetradecanoyl)-D-glucosamine + Acetate (R04587, EC 3.5.1.108). Catalysed by UDP-3-O-[3-hydroxymyristoyl] N-acetylglucosamine deacetylase: lpxC (CH70_1926).
Step 3: UDP-3-O-(3-hydroxytetradecanoyl)-D-glucosamine => UDP-2,3-bis(3-hydroxytetradecanoyl)glucosamine. UDP-3-O-(3-hydroxytetradecanoyl)-D-glucosamine + (3R)-3-Hydroxytetradecanoyl-[acyl-carrier protein] <=> UDP-2,3-bis(3-hydroxytetradecanoyl)glucosamine + Acyl-carrier protein (R04550, EC 2.3.1.191). Catalysed by UDP-3-O-[3-hydroxymyristoyl] glucosamine N-acyltransferase: lpxD (CH70_1887), lpxD (CH70_449).
Step 4: UDP-2,3-bis(3-hydroxytetradecanoyl)glucosamine => Lipid X. UDP-2,3-bis(3-hydroxytetradecanoyl)glucosamine + H2O <=> UMP + Lipid X (R04549, EC 3.6.1.54). Catalysed by UDP-2,3-diacylglucosamine hydrolase: lpxH (CH70_1531).
Step 5: UDP-2,3-bis(3-hydroxytetradecanoyl)glucosamine + Lipid X => Lipid A disaccharide. UDP-2,3-bis(3-hydroxytetradecanoyl)glucosamine + Lipid X <=> UDP + Lipid A disaccharide (R04606, EC 2.4.1.182). Catalysed by lipid-A-disaccharide synthase: lpxB (CH70_452).
Step 6: Lipid A disaccharide => 2,3,2'3'-Tetrakis(3-hydroxytetradecanoyl)-D-glucosaminyl-1,6-beta-D-glucosamine 1,4'-bisphosphate. ATP + Lipid A disaccharide <=> ADP + 2,3,2'3'-Tetrakis(3-hydroxytetradecanoyl)-D-glucosaminyl-1,6-beta-D-glucosamine 1,4'-bisphosphate (R04657, EC 2.7.1.130). Catalysed by tetraacyldisaccharide 4'-kinase: lpxK (CH70_308).
Step 7: 2,3,2'3'-Tetrakis(3-hydroxytetradecanoyl)-D-glucosaminyl-1,6-beta-D-glucosamine 1,4'-bisphosphate => 3-Deoxy-D-manno-octulosonyl-lipid IV(A). 2,3,2'3'-Tetrakis(3-hydroxytetradecanoyl)-D-glucosaminyl-1,6-beta-D-glucosamine 1,4'-bisphosphate + CMP-3-deoxy-D-manno-octulosonate <=> 3-Deoxy-D-manno-octulosonyl-lipid IV(A) + CMP (R04658, EC 2.4.99.12). Catalysed by 3-deoxy-D-manno-octulosonic-acid transferase: CH70_461.
Step 8: 3-Deoxy-D-manno-octulosonyl-lipid IV(A) => KDO2-lipid IVA. 3-Deoxy-D-manno-octulosonyl-lipid IV(A) + CMP-3-deoxy-D-manno-octulosonate <=> KDO2-lipid IVA + CMP (R05074, EC 2.4.99.13). Catalysed by 3-deoxy-D-manno-octulosonic-acid transferase: CH70_461.
Step 9: KDO2-lipid IVA => Lauroyl-KDO2-lipid IV(A). Dodecanoyl-[acyl-carrier protein] + KDO2-lipid IVA <=> Lauroyl-KDO2-lipid IV(A) + Acyl-carrier protein (R05146, EC 2.3.1.241). Catalysed by Kdo2-lipid IVA lauroyltransferase/acyltransferase: CH70_57, CH70_58.
Step 10: Lauroyl-KDO2-lipid IV(A) => KDO2-lipid A. Reaction R05075. No gene is listed for this step.

Further reactions
- Octadecanoyl-[acyl-carrier protein] + H. pylori KDO2-lipid IVA <=> Stearoyl-KDO2-lipid IVA + Acyl-carrier protein (R12193, EC 2.3.1.-). Catalysed by Kdo2-lipid IVA lauroyltransferase/acyltransferase: CH70_57, CH70_58.
- 3-Deoxy-D-manno-octulosonyl-lipid IV(A) + CMP-3-deoxy-D-manno-octulosonate <=> Di[3-deoxy-D-manno-octulosonyl]-lipid IV(A) + CMP (R06285, EC 2.4.99.13). Catalysed by 3-deoxy-D-manno-octulosonic-acid transferase: CH70_461.

Compounds on the reference map, across all species
UDP-N-acetyl-alpha-D-glucosamine; Acyl-carrier protein; 3-Deoxy-D-manno-octulosonate; Octadecanoyl-[acyl-carrier protein]; CMP-3-deoxy-D-manno-octulosonate; UDP-2,3-bis(3-hydroxytetradecanoyl)glucosamine; UDP-3-O-(3-hydroxytetradecanoyl)-N-acetylglucosamine; Lipid X; 2,3,2'3'-Tetrakis(3-hydroxytetradecanoyl)-D-glucosaminyl-1,6-beta-D-glucosamine 1,4'-bisphosphate; Lipid A disaccharide; Dodecanoyl-[acyl-carrier protein]; Tetradecanoyl-[acp]; UDP-3-O-(3-hydroxytetradecanoyl)-D-glucosamine; 3-Deoxy-D-manno-octulosonyl-lipid IV(A); KDO2-lipid IVA; KDO2-lipid A; Lauroyl-KDO2-lipid IV(A); ADP-L-glycero-beta-D-manno-heptose; Undecaprenyl phosphate alpha-L-Ara4N; 4-O-Phospho-alpha-Kdo-(2->6)-lipid IVA; Lipid IIA; alpha-Kdo-(2->4)-alpha-Kdo-(2->6)-[4-P-L-Ara4N]-lipid A; (9Z)-Hexadec-9-enoyl-KDO2-lipid IV(A); KDO2-lipid A 1-diphosphate; PEtN-KDO2-lipid A; KDO2-lipid A 1-(2-aminoethyl diphosphate); KDO2-lipid A 1,4'-bis(2-aminoethyl diphosphate); Lipid IVB; Deacyl-lipid IVB; Deacyl-lipid IVA; H. pylori KDO2-lipid A; Palmitoleoyl-myristoyl-KDO2-lipid A; 3'-O-Deacylated KDO2-lipid A; C16-KDO2-lipid A; 1-Dephospho-KDO2-lipid A; 1-PEtN-KDO2-lipid A; 1-PEtN-KDO-lipid A; 4'-Dephosphorylated 1-PEtN-KDO-lipid A; H. pylori KDO-lipid A; Stearoyl-KDO2-lipid IVA; Lipid IIB; (S)-2-Hydroxymyristate-modified lipid A; H. pylori KDO2-lipid IVA

The pathway described above: Lipopolysaccharide biosynthesis - Francisella tularensis subsp. novicida DPG 3A-IS
KEGG pathway fty00540
Class: Metabolism > Glycan biosynthesis and metabolism

Lipopolysaccharide (LPS) is the major component of the outer membrane of Gram-negative bacteria consisting of three domains: a hydrophobic anchor called lipid A, a non-repeating core oligosaccharide (OS) and a repetitive glycan polymer called O-antigen or O-polysaccharide (O-PS). The enzymes for the biosynthesis of lipid A are well conserved among Gram-negative bacterial species. The core OS connecting lipid A with O-antigen is divided into inner and outer parts. Five core types, K-12 and R1-R4, are identified in Escherichia coli, with the common inner part composed of Kdo (ketodeoxyoctulosonic acid) and Hep (heptose) residues and the outer part made of various sugar residues. O-antigen is the most variable part used for serotyping of pathogenic Escherichia coli, where about 170 types are known. All three domains are involved in toxicity, pathogenicity, antimicrobial resistance and other activities.

Related pathways
- Amino sugar and nucleotide sugar metabolism; Biosynthesis of various nucleotide sugars
